A KEGG organism pathway
Organism: Maribacter sp. MJ134 (Prokaryotes > Bacteria > Bacteroidota > Maribacter)
Derived from the reference map by orthology, which does not show that the pathway is active here.
Only part of this genome's gene assignments is listed here.

[Reaction sequence 1 (genes listed for only part of it)]
1. GTP => 2,5-Diamino-6-(5-phospho-D-ribosylamino)pyrimidin-4(3H)-one. GTP + 4 H2O <=> Formate + 2,5-Diamino-6-(5-phospho-D-ribosylamino)pyrimidin-4(3H)-one + 2 Orthophosphate (R00425, EC 3.5.4.25). Catalysed by 3,4-dihydroxy 2-butanone 4-phosphate synthase / GTP cyclohydrolase II: ribB (EJ994_06030).
2. 2,5-Diamino-6-(5-phospho-D-ribosylamino)pyrimidin-4(3H)-one => 5-Amino-6-(5'-phosphoribosylamino)uracil. 2,5-Diamino-6-(5-phospho-D-ribosylamino)pyrimidin-4(3H)-one + H2O <=> 5-Amino-6-(5'-phosphoribosylamino)uracil + Ammonia (R03459, EC 3.5.4.26). Catalysed by diaminohydroxyphosphoribosylaminopyrimidine deaminase / 5-amino-6-(5-phosphoribosylamino)uracil reductase: ribD (EJ994_03755).
3. 5-Amino-6-(5'-phosphoribosylamino)uracil => 5-Amino-6-(5'-phospho-D-ribitylamino)uracil. 5-Amino-6-(5'-phospho-D-ribitylamino)uracil + NADP+ <=> 5-Amino-6-(5'-phosphoribosylamino)uracil + NADPH + H+ (R03458, EC 1.1.1.193). Catalysed by diaminohydroxyphosphoribosylaminopyrimidine deaminase / 5-amino-6-(5-phosphoribosylamino)uracil reductase: ribD.
4. 5-Amino-6-(5'-phospho-D-ribitylamino)uracil => 5-Amino-6-(1-D-ribitylamino)uracil. Reaction R07280.
5. New starting compound: D-Ribulose 5-phosphate => L-3,4-Dihydroxybutan-2-one 4-phosphate. D-Ribulose 5-phosphate <=> L-3,4-Dihydroxybutan-2-one 4-phosphate + Formate (R07281, EC 4.1.99.12). Catalysed by 3,4-dihydroxy 2-butanone 4-phosphate synthase / GTP cyclohydrolase II: ribB.
6. 5-Amino-6-(1-D-ribitylamino)uracil + L-3,4-Dihydroxybutan-2-one 4-phosphate => 6,7-Dimethyl-8-(D-ribityl)lumazine. 5-Amino-6-(1-D-ribitylamino)uracil + L-3,4-Dihydroxybutan-2-one 4-phosphate <=> 6,7-Dimethyl-8-(D-ribityl)lumazine + 2 H2O + Orthophosphate (R04457, EC 2.5.1.78). Catalysed by 6,7-dimethyl-8-ribityllumazine synthase: EJ994_06910.
7. 6,7-Dimethyl-8-(D-ribityl)lumazine => Riboflavin. 2 6,7-Dimethyl-8-(D-ribityl)lumazine <=> Riboflavin + 5-Amino-6-(1-D-ribitylamino)uracil (R00066, EC 2.5.1.9). Catalysed by riboflavin synthase: EJ994_13655.
8. Riboflavin => FMN. ATP + Riboflavin <=> ADP + FMN (R00549, EC 2.7.1.26). Catalysed by riboflavin kinase / FMN adenylyltransferase: EJ994_11350.
9. FMN => FAD. ATP + FMN <=> Diphosphate + FAD (R00161, EC 2.7.7.2). Catalysed by riboflavin kinase / FMN adenylyltransferase: EJ994_11350.

The pathway described above: Riboflavin metabolism - Maribacter sp. MJ134
KEGG pathway mare00740
Class: Metabolism > Metabolism of cofactors and vitamins
